Exchange and demand reactions in an organism or community that the file does not name
Subsystem of bin85.mdl (vicru93/Community-scale-metabolic-modelling-in-AD), a genome-scale metabolic model of an organism or community that the file does not name. It holds 78 reactions.

Boundary reactions, extracellular space, both ways: Cytidine; Inosine; GMP; K+; Deoxyinosine; NH3; Sulfite; Deoxyguanosine; CoA; 4-Hydroxybenzoate; Fumarate; Uridine; Formate; Acetate; CO2; Thiamin; Na+; D-Galacturonate; Calomide; tungstate; Mg; Pyruvate; Oxalate; Zn2+; O2; Enterobactin; Deoxycytidine; Deoxyuridine; H2S2O3; Fe2+; Deoxyadenosine; Chorismate; Cu2+; Co2+; Molybdate; Ornithine; Thymidine; Vitamin B12; Hg2+; (R)-1,2-Propanediol; Succinate; L-Tryptophan; Ca2+; fe3; Riboflavin; chromate; Acetoacetate; Methanol; Fe-enterochlin; 5-Methylthio-D-ribose; H2S; D-Lactate; Pb; Butyrate; H2O; Ethanol; H+; Phosphate; Cd2+; L-Arginine; L-Tyrosine; Xylose; Tetrathionate; Acetaldehyde; Glucuronate; H2; Mn2+; L-Glutamate; Cbl; Sulfate; Folate; D-Malate; Cl-; AMP; L-Aspartate; Adenosine.

Boundary reactions, cytosol, leaves the system: Biomass; glycogen(n-1).